Aromatic Compounds Degradation, Toluene Pathway in an organism or community that the file does not name
Subsystem of Cup4G11_base (Unsaif/metabolic_modelling_advancements), a genome-scale metabolic model of an organism or community that the file does not name. It holds 17 reactions and 10 genes.
The model file names no subsystems; reactions are grouped by the subsystem or pathway that their identifiers have in BiGG, VMH, KEGG or MetaCyc, so a group may be only a fragment of its pathway.

1. Catechol 2 3 dioxygenase, EC 1.13.11.2
   O2 + Catechol -> 2-Hydroxymuconate semialdehyde  (cytosol)
   Genes: WP_043356086.1

2. 2 Hydroxymuconate semialdehyde, EC 1.2.1.85
   H2O + Nicotinamide adenine dinucleotide + 2-Hydroxymuconate semialdehyde -> 3 H+ + Nicotinamide adenine dinucleotide - reduced + 2-Hydroxymuconate  (cytosol)
   Genes: WP_043356084.1

3. 4 oxalocrotonate tautomerase, EC 5.3.2.6
   2-Hydroxymuconate <-> 4-oxalocrotonate  (cytosol)
   Genes: WP_043356081.1

4. 4 oxalocrotonate decarboxylase
   H+ + 4-oxalocrotonate -> CO2 + 2-Oxopent-4-enoate  (cytosol)
   Genes: WP_043358608.1

5. 2 hydroxymuconic semi aldehyde, EC 3.7.1.9
   H2O + 2-Hydroxymuconate semialdehyde -> Formate + 2 H+ + 2-Oxopent-4-enoate  (cytosol)
   Genes: WP_052495024.1

6. Toluene monooxygenase  pWW0, EC 1.14.13.-
   H+ + Nicotinamide adenine dinucleotide - reduced + O2 + P-methyltoluene -> H2O + Nicotinamide adenine dinucleotide + 4-methylbenzyl alcohol  (cytosol)

7. Benzyl alcohol dehydrogenase, EC 1.1.1.90
   Nicotinamide adenine dinucleotide + 4-methylbenzyl alcohol -> H+ + Nicotinamide adenine dinucleotide - reduced + P-methylbenzaldehyde  (cytosol)

8. Benzaldehyde dehydrogenase, EC 1.2.1.28, 1.2.1.3, 1.2.1.7
   H2O + Nicotinamide adenine dinucleotide + P-methylbenzaldehyde -> 2 H+ + Nicotinamide adenine dinucleotide - reduced + P-toluate  (cytosol)

9. Benzoate 1 2 dioxygenase, EC 1.14.12.-
   H+ + Nicotinamide adenine dinucleotide - reduced + O2 + P-toluate -> Nicotinamide adenine dinucleotide + Cis-1,2-Dihydroxy-4-methylcyclohexa-3,5-diene-1-carboxylate  (cytosol)
   Genes: WP_043353455.1 and WP_052494889.1

10. 1 2 dihydrodihydroxybenzoate dehydrogenase, EC 1.3.1.67
   Nicotinamide adenine dinucleotide + Cis-1,2-Dihydroxy-4-methylcyclohexa-3,5-diene-1-carboxylate -> CO2 + Nicotinamide adenine dinucleotide - reduced + 4-Methylcatechol  (cytosol)
   Genes: WP_043353454.1

11. Catechol 2 3 dioxygenase, EC 1.13.11.2
   O2 + 4-Methylcatechol -> H+ + 2-Hydroxy-5-methyl-cis,cis-muconic semialdehyde  (cytosol)
   Genes: WP_043356086.1

12. 2 Hydroxymuconate semialdehyde, EC 1.2.1.85
   H2O + Nicotinamide adenine dinucleotide + 2-Hydroxy-5-methyl-cis,cis-muconic semialdehyde -> 2 H+ + Nicotinamide adenine dinucleotide - reduced + 2-Hydroxy-5-methyl-cis,cis-muconate  (cytosol)
   Genes: WP_043356084.1

13. 4 oxalocrotonate tautomerase  pXylene, EC 5.3.2.6
   2-Hydroxy-5-methyl-cis,cis-muconate <-> 2-oxo-5-methyl-cis-muconate  (cytosol)
   Genes: WP_043356081.1

14. 4 oxalocrotonate decarboxylase p xylene, EC 4.1.1.77
   H+ + 2-oxo-5-methyl-cis-muconate -> CO2 + 2-Hydroxy-cis-hex-2,4-dienoate  (cytosol)
   Genes: WP_043358608.1

15. 2 oxopent 4 enoate hydratase p xylene, EC 4.2.1.132
   H2O + 2-Hydroxy-cis-hex-2,4-dienoate -> 4-Hydroxy-2-oxohexanoic acid  (cytosol)
   Genes: WP_043356083.1

16. 4-hydroxy-2-oxopentanoate aldolase(p-xylene), EC 4.1.3.43
   4-Hydroxy-2-oxohexanoic acid -> Propanal + Pyruvate  (cytosol)
   Genes: WP_043354748.1

17. 2 hydroxymuconic semi aldehyde  p xylene, EC 3.7.1.9
   H2O + 2-Hydroxy-5-methyl-cis,cis-muconic semialdehyde -> Formate + H+ + 2-Hydroxy-cis-hex-2,4-dienoate  (cytosol)
   Genes: WP_052495024.1

Genes: WP_043356086.1, WP_043358608.1, WP_043356081.1, WP_043353454.1, WP_043356084.1, WP_052495024.1, WP_043354748.1, WP_043356083.1, WP_043353455.1, WP_052494889.1